One subsystem of AGORA2 Escherichia coli DEC2A, a genome-scale metabolic model of Escherichia coli DEC2A, version 2.01: 30 reactions and 29 genes.

1. 3-deoxy-D-manno-octulosonic-acid 8-phosphate synthease, reversible, EC 2.5.1.55
   D-Arabinose 5-phosphate + Water + Phosphoenolpyruvate <-> 3-Deoxy-D-manno-octulosonate 8-phosphate + hydrogenphosphate  (cytosol)
   Genes: BD68_RS15230

2. 3-deoxy-manno-octulosonate-8-phosphatase, EC 3.1.3.45
   Water + 3-Deoxy-D-manno-octulosonate 8-phosphate -> 3-Deoxy-D-manno-2-octulosonate + hydrogenphosphate  (cytosol)
   Genes: BD68_RS05725

3. 3-deoxy-manno-octulosonate cytidylyltransferase, EC 2.7.7.38
   CTP + 3-Deoxy-D-manno-2-octulosonate -> CMP-3-deoxy-D-manno-octulosonate + Diphosphate  (cytosol)
   Genes: (BD68_RS16740 or WP_000011611.1) or (BD68_RS20505 or WP_000922439.1)

4. 3-deoxy-D-manno-octulosonic acid transferase, EC 2.4.99.13
   CMP-3-deoxy-D-manno-octulosonate + KDO-lipid IV(A) <-> CMP + proton + KDO(2)-lipid IV(A)  (cytosol)

5. Endotoxin Synthesis (lauroyl transferase), EC 2.3.1.-
   Dodecanoyl-ACP (n-C12:0ACP) + KDO(2)-lipid IV(A) -> acyl carrier protein + KDO(2)-lipid IV(A) with laurate  (cytosol)
   Genes: BD68_RS16050 or BD68_RS09710 or BD68_RS12445

6. Endotoxin Synthesis (myristoyl transferase), EC 2.3.1.-
   KDO(2)-lipid IV(A) with laurate + Myristoyl-ACP (n-C14:0ACP) -> acyl carrier protein + KDO(2)-lipid (A)  (cytosol)

7. heptosyltransferase I (LPS core synthesis), EC 2.4.1.-
   ADP-L-glycero-D-manno-heptose + KDO(2)-lipid (A) -> ADP + proton + heptosyl-kdo2-lipidA  (cytosol)
   Genes: BD68_RS03805

8. heptosyltransferase II (LPS core synthesis), EC 2.4.1.-
   ADP-L-glycero-D-manno-heptose + heptosyl-kdo2-lipidA -> ADP + proton + heptosyl-heptosyl-kdo2-lipidA  (cytosol)
   Genes: BD68_RS03810

9. LPS heptose kinase I (LPS core synthesis), EC 2.7.1.166
   ATP + heptosyl-heptosyl-kdo2-lipidA -> ADP + proton + phospho-heptosyl-heptosyl-kdo2-lipidA  (cytosol)
   Genes: BD68_RS03760

10. heptosyltransferase III (LPS core synthesis), EC 2.4.1.-
   ADP-L-glycero-D-manno-heptose + phospho-heptosyl-heptosyl-kdo2-lipidA -> ADP + proton + heptosyl-phospho-heptosyl-heptosyl-kdo2-lipidA  (cytosol)
   Genes: BD68_RS03750

11. LPS heptose kinase II (LPS core synthesis), EC 2.7.1.167
   ATP + heptosyl-phospho-heptosyl-heptosyl-kdo2-lipidA -> ADP + proton + phospho-heptosyl-phospho-heptosyl-heptosyl-kdo2-lipidA  (cytosol)
   Genes: BD68_RS22690

12. 3-deoxy-D-manno-octulosonic acid transferase III (LPS core biosynthesis), EC 2.4.99.12
   CMP-3-deoxy-D-manno-octulosonate + phospho-heptosyl-phospho-heptosyl-heptosyl-kdo2-lipidA -> CMP + proton + kdo-phospho-heptosyl-phospho-heptosyl-heptosyl-kdo2-lipidA  (cytosol)

13. rhamnosyltransferase I (LPS core biosynthesis), EC 2.4.1.-
   dTDP-L-rhamnose + kdo-phospho-heptosyl-phospho-heptosyl-heptosyl-kdo2-lipidA -> dTDP + proton + inner core oligosaccharide lipid A (E coli)  (cytosol)

14. glucosyltransferase I (LPS core synthesis), EC 2.4.1.-
   inner core oligosaccharide lipid A (E coli) + UDPglucose -> glucosyl-inner core oligosaccharide lipid A + proton + UDP  (cytosol)
   Genes: BD68_RS03755

15. galactosyltransferase I (LPS core synthesis), EC 2.4.1.-
   glucosyl-inner core oligosaccharide lipid A + UDPglucose -> galactosyl-glucosyl-inner core oligosaccharide lipid A + proton + UDP  (cytosol)
   Genes: BD68_RS22700

16. glucosyltransferase II (LPS core synthesis), EC 2.4.1.-
   galactosyl-glucosyl-inner core oligosaccharide lipid A + UDPglucose -> glucosyl-galactosyl-glucosyl-inner core oligosaccharide lipid A + proton + UDP  (cytosol)

17. glucosyltransferase III (LPS core synthesis), EC 2.4.1.-
   glucosyl-galactosyl-glucosyl-inner core oligosaccharide lipid A + UDPglucose -> glucosyl-glucosyl-galactosyl-glucosyl-inner core oligosaccharide lipid A + proton + UDP  (cytosol)

18. heptosyltransferase IV (LPS core synthesis), EC 2.4.1.56
   ADP-L-glycero-D-manno-heptose + glucosyl-glucosyl-galactosyl-glucosyl-inner core oligosaccharide lipid A -> ADP + core oligosaccharide lipid A + proton  (cytosol)
   Genes: BD68_RS03795

19. 3-deoxy-D-manno-octulosonic acid transferase, EC 2.4.99.12
   CMP-3-deoxy-D-manno-octulosonate + 2,3,23-Tetrakis(beta-hydroxymyristoyl)-D-glucosaminyl-1,6-beta-D-glucosamine 1,4-bisphosphate -> CMP + proton + KDO-lipid IV(A)  (cytosol)

20. sedoheptulose 7-phosphate isomerase (reversible), EC 5.3.1.-
   Sedoheptulose 7-phosphate <-> D-Glycero-D-manno-heptose 7-phosphate  (cytosol)

21. D-glycero-D-manno-heptose 7-phosphate kinase, EC 2.7.1.167, 2.7.7.70
   ATP + D-Glycero-D-manno-heptose 7-phosphate -> ADP + D-Glycero-D-manno-heptose 1,7-bisphosphate + proton  (cytosol)

22. D-glycero-D-manno-heptose 1,7-bisphosphate phosphatase, EC 3.1.3.82, 3.1.3.83
   D-Glycero-D-manno-heptose 1,7-bisphosphate + Water -> D-Glycero-D-manno-heptose 1-phosphate + hydrogenphosphate  (cytosol)
   Genes: BD68_RS20375 or WP_001298457.1

23. D-glycero-D-manno-hepose 1-phosphate adenyltransferase, EC 2.7.1.167, 2.7.7.70
   ATP + D-Glycero-D-manno-heptose 1-phosphate + proton -> ADP-D-glycero-D-manno-heptose + Diphosphate  (cytosol)

24. ADP-D-glycero-D-manno-heptose epimerase, EC 5.1.3.20
   ADP-D-glycero-D-manno-heptose -> ADP-L-glycero-D-manno-heptose  (cytosol)
   Genes: BD68_RS03815 or WP_001339507.1

25. dTDP-4-dehydrorhamnose reductase, reversible, EC 1.1.1.133
   dTDP-4-dehydro-6-deoxy-L-mannose(2-) + proton + Nicotinamide adenine dinucleotide phosphate - reduced <-> dTDP-L-rhamnose + Nicotinamide adenine dinucleotide phosphate  (cytosol)

26. UDP-3-O-acetylglucosamine deacetylase, EC 3.5.1.108
   Water + UDP-3-O-(3-hydroxytetradecanoyl)-N-acetylglucosamine -> Acetate + UDP-3-O-(3-hydroxytetradecanoyl)-D-glucosamine  (cytosol)
   Genes: WP_000595482.1 or BD68_RS20880

27. UDP-3-O-(3-hydroxymyristoyl)glucosamine acyltransferase, EC 2.3.1.191
   (R)-3-Hydroxytetradecanoyl-[acyl-carrier protein] + UDP-3-O-(3-hydroxytetradecanoyl)-D-glucosamine -> acyl carrier protein + proton + UDP-2,3-bis(3-hydroxytetradecanoyl)glucosamine  (cytosol)
   Genes: BD68_RS20485

28. Lipid A disaccaride synthase, EC 2.4.1.182
   2,3-Bis(3-hydroxytetradecanoyl)-beta-D-glucosaminyl 1-phosphate + UDP-2,3-bis(3-hydroxytetradecanoyl)glucosamine -> proton + Lipid A Disaccharide + UDP  (cytosol)
   Genes: WP_000139674.1 or BD68_RS20470

29. Tetraacyldisaccharide 4kinase, EC 2.7.1.130
   ATP + Lipid A Disaccharide -> ADP + proton + 2,3,23-Tetrakis(beta-hydroxymyristoyl)-D-glucosaminyl-1,6-beta-D-glucosamine 1,4-bisphosphate  (cytosol)
   Genes: WP_000570553.1 or BD68_RS16755

30. UDP-sugar hydrolase, EC 3.6.1.45
   Water + UDP-2,3-bis(3-hydroxytetradecanoyl)glucosamine -> 2 proton + 2,3-Bis(3-hydroxytetradecanoyl)-beta-D-glucosaminyl 1-phosphate + UMP  (cytosol)
   Genes: BD68_RS18695

Genes: BD68_RS03815, WP_001339507.1, BD68_RS16050, BD68_RS09710, BD68_RS12445, BD68_RS22700, BD68_RS03755, BD68_RS20375, WP_001298457.1, BD68_RS03760, BD68_RS22690, BD68_RS03805, BD68_RS03810, BD68_RS03750, BD68_RS03795, BD68_RS16740, WP_000011611.1, BD68_RS20505, WP_000922439.1, BD68_RS05725, BD68_RS15230, WP_000139674.1, BD68_RS20470, WP_000570553.1, BD68_RS16755, BD68_RS20485, WP_000595482.1, BD68_RS20880, BD68_RS18695

Subsystem: Lipopolysaccharide biosynthesis